Ascorbate and aldarate metabolism in Escherichia coli EC1737
Subsystem of AGORA2 Escherichia coli EC1737, a genome-scale metabolic model of Escherichia coli EC1737, version 2.01. It holds 8 reactions and 13 genes.

1. 2-Dehydro-3-deoxy-L-arabinonate hydro-lyase, EC 4.2.1.43
   2-Dehydro-3-deoxy-L-pentonate → 2,5-Dioxopentanoate + H2O  (cytosol)
   Genes: WP_000048190.1 or BD82_RS13940 or BD82_RS14040 or WP_000169624.1
   MetaNetX MNXR7131

2. L-ascorbate 6-phosphate lactonase, EC 3.1.1.-
   L-ascorbate-6-phosphate + H2O → 3-keto-L-gulonate-6-phosphate + H+  (cytosol)
   Genes: BD82_RS26420
   MetaNetX MNXR68413

3. galactarate dehydratase, EC 4.2.1.42
   D-Galactarate → 5-Dehydro-4-deoxy-D-glucarate + H2O  (cytosol)
   Genes: BD82_RS20270 or (BD82_RS24170 or WP_001226597.1)
   MetaNetX MNXR2498

4. 5-dehydro-4-deoxyglucarate aldolase, EC 4.1.2.20
   5-Dehydro-4-deoxy-D-glucarate → 2-Hydroxy-3-oxopropanoate + Pyruvate  (cytosol)
   Genes: BD82_RS20260
   MetaNetX MNXR2674

5. 2-dehydro-3-deoxyglucarate aldolase (EC 4.1.2.20)
   2-Hydroxy-3-oxopropanoate + Pyruvate ⇌ 2-Dehydro-3-deoxy-D-glucarate  (cytosol)
   Genes: BD82_RS20260
   MetaNetX MNXR6097

6. glucarate dehydratase, EC 4.2.1.40
   D-glucarate(2-) → 5-Dehydro-4-deoxy-D-glucarate + H2O  (cytosol)
   Genes: WP_000250627.1 or WP_000098255.1 or BD82_RS18380
   MetaNetX MNXR2675

7. D-glucarate hydro-lyase, EC 4.2.1.40
   D-glucarate(2-) → 2-Dehydro-3-deoxy-D-glucarate + H2O  (cytosol)
   Genes: WP_000098255.1 or WP_000250627.1 or BD82_RS18380
   MetaNetX MNXR17798

8. L-Gulono-1,4-lactone lactonohydrolase
   L-gulono-1,4-lactone + H2O ⇌ L-gulonate + H+  (cytosol)
   Genes: WP_000635546.1

Genes: WP_000048190.1, BD82_RS13940, BD82_RS14040, WP_000169624.1, BD82_RS20260, BD82_RS26420, BD82_RS20270, BD82_RS24170, WP_001226597.1, WP_000250627.1, WP_000098255.1, BD82_RS18380, WP_000635546.1